# Carbapenem biosynthesis - Vibrio vulnificus MO6-24/O
KEGG pathway vvm00332
Organism: Vibrio vulnificus MO6-24/O (Prokaryotes > Bacteria > other Gammaproteobacteria > Vibrio)
Derived from the reference map by orthology, which does not show that the pathway is active here.
Only part of this genome's gene assignments is listed here.
Class: Metabolism > Biosynthesis of other secondary metabolites

Carbapenems are broad-spectrum beta-lactam antibiotics, which are often considered as the antibiotics of last resort. A naturally occurring carbapenem, thienamycin, was first discovered in Streptomyces cattleya. This diagram shows how a simple carbapenem, carbapenem-3-carboxylate, is synthesized from malonyl-CoA and pyrroline-5-carboxylate. For structurally complex carbapenems, such as thienamycin, olivanic acid, epi-thienamycin and carbapenems of the OA-6129 group, uncertainty remains about the mechanism and timing for the inversion of the C-5 carbapenam bridgehead, the desaturation of the C-2/C-3 bond and the attachment of the C-2 and C-6 side chains.

Reactions
  L-Glutamate => L-Glutamyl 5-phosphate. ATP + L-Glutamate <=> ADP + L-Glutamyl 5-phosphate (R00239, EC 2.7.2.11). Catalysed by glutamate 5-kinase: VVMO6_02363.
  L-Glutamyl 5-phosphate => L-Glutamate 5-semialdehyde. L-Glutamate 5-semialdehyde + Orthophosphate + NADP+ <=> L-Glutamyl 5-phosphate + NADPH + H+ (R03313, EC 1.2.1.41). Catalysed by glutamate-5-semialdehyde dehydrogenase: VVMO6_02362.
